Nitrogen metabolism in Cupriavidus necator (strain ATCC 17699 / H16 / DSM 428 / Stanier 337)
Subsystem of Path2Models BMID000000141247, a genome-scale metabolic model of Cupriavidus necator (strain ATCC 17699 / H16 / DSM 428 / Stanier 337). It holds 28 reactions and 76 genes.
The model assigns no subsystems; reactions are grouped by the KEGG pathway of their KEGG reaction, so a group may be only a fragment of its pathway. Arrows are two-way because the pipeline did not curate directions.

reaction | equation | compartment | EC | gene rule | PMID
MNXR32767_i: L-Glutamate:ammonia ligase (ADP-forming) | H(+) + L-glutamine zwitterion + ADP + phosphate ⇌ NH4(+) + ATP + L-glutamate | intracellular | 6.3.1.2 | H16_A2335 or H16_B0618 or H16_B2191 or H16_A1910 or MetaCyc_GJUJ_4325_MONOMER or MetaCyc_GJUJ_5891_MONOMER or MetaCyc_GJUJ_2303_MONOMER | -
MNXR31609_i: L-Glutamate:NADP+ oxidoreductase (transaminating) | H(+) + 2-oxoglutarate + L-glutamine zwitterion + NADPH ⇌ NADP(+) + 2 L-glutamate | intracellular | 1.4.1.13 | H16_A3430 or H16_A3431 or H16_A0471 or H16_A1356 or H16_B1945 or H16_A3223 or MetaCyc_GJUJ_5892_MONOMER or MetaCyc_GJUJ_5893_MONOMER or MetaCyc_GJUJ_5894_MONOMER or MetaCyc_GJUJ_3394_MONOMER or MetaCyc_GJUJ_3395_MONOMER | -
MNXR31608_i: L-glutamate:NAD+ oxidoreductase (transaminating) | H(+) + NADH(2-) + 2-oxoglutarate + L-glutamine zwitterion ⇌ NAD(+) + 2 L-glutamate | intracellular | 1.4.1.14 | H16_A3430 or H16_A3431 or H16_A0471 or H16_A1356 or H16_B1945 or H16_A3223 | -
MNXR32818_i: L-glutamate:NAD+ oxidoreductase (deaminating) | H2O + NAD(+) + L-glutamate ⇌ H(+) + NADH(2-) + NH4(+) + 2-oxoglutarate | intracellular | 1.4.1.2, 1.4.1.3, 1.4.1.4 | H16_A1356 or H16_A0471 or H16_B1945 or H16_A3430 or H16_A3431 or MetaCyc_GJUJ_1353_MONOMER | -
MNXR33333_i: L-Glutamate:NADP+ oxidoreductase (deaminating) | H2O + NADP(+) + L-glutamate ⇌ H(+) + NH4(+) + 2-oxoglutarate + NADPH | intracellular | 1.4.1.13, 1.4.1.2, 1.4.1.3, 1.4.1.4 | H16_A0471 or H16_B1945 or H16_A1356 or H16_A3430 or H16_A3431 or MetaCyc_GJUJ_5645_MONOMER or MetaCyc_GJUJ_5892_MONOMER or MetaCyc_GJUJ_5893_MONOMER or MetaCyc_GJUJ_5894_MONOMER or MetaCyc_GJUJ_3394_MONOMER or MetaCyc_GJUJ_3395_MONOMER or MetaCyc_GJUJ_471_MONOMER | -
MNXR2273_i: Formamide amidohydrolase | formamide + H2O ⇌ NH4(+) + formate | intracellular | 3.5.1.49 | H16_B0072 or H16_B0476 or H16_B2459 or MetaCyc_GJUJ_3783_MONOMER or MetaCyc_GJUJ_4180_MONOMER or MetaCyc_GJUJ_4183_MONOMER or MetaCyc_GJUJ_6159_MONOMER | -
MNXR7368_i: ammonia:NAD+ oxidoreductase | 2 H(+) + NADH(2-) + hydroxylamine ⇌ NH4(+) + H2O + NAD(+) | intracellular | 1.7.1.10, 1.7.99.1 | H16_B2277 or H16_B2284 | -
MNXR55793_i: NIRBD-RXN.c | 5 H(+) + 3 NADH(2-) + nitrite ⇌ NH4(+) + 2 H2O + 3 NAD(+) | intracellular | 1.6.6.-, 1.7.1.4 | H16_B0777 or H16_B0778 or H16_B0779 or H16_B0948 | -
MNXR10236_i: nitrite:NAD+ oxidoreductase | H(+) + NADH(2-) + nitrate ⇌ nitrite + H2O + NAD(+) | intracellular | 1.17.3.2, 1.7.1.1, 1.7.1.2 | H16_B0776 or H16_B2265 or H16_B2266 or H16_B2267 or H16_B2268 or PHG211 or PHG212 or PHG271 or PHG272 or PHG273 or MetaCyc_GJUJ_4483_MONOMER | -
MNXR3817_i: nitrous-oxide:NAD+ oxidoreductase | H2O + dinitrogen oxide + NAD(+) ⇌ H(+) + NADH(2-) + 2 nitric oxide | intracellular | 1.7.1.14, 1.7.2.5, 1.7.99.7 | H16_B2323 or PHG244 | -
MNXR14661_i: nitric-oxide:ferricytochrome-c oxidoreductase | H2O + nitric oxide + ferricytochrome c ⇌ H(+) + nitrite + ferrocytochrome c | intracellular | 1.7.2.1 | H16_B2277 or H16_B2284 | -
MNXR59403_i: nitrogen:ferricytochrome-c oxidoreductase (N2O-forming) | H2O + 2 ferricytochrome c + dinitrogen ⇌ 2 H(+) + 2 ferrocytochrome c + dinitrogen oxide | intracellular | 1.7.2.4 | PHG252 | -
MNXR14561_i: nitrous-oxide:ferricytochrome-c oxidoreductase | H2O + 2 ferricytochrome c + dinitrogen oxide ⇌ 2 H(+) + 2 nitric oxide + 2 ferrocytochrome c | intracellular | 1.7.2.5 | H16_B2323 or PHG244 | -
MNXR16264_i: ammonia:ferricytochrome-c oxidoreductase | 6 H(+) + nitrite + 6 ferrocytochrome c ⇌ NH4(+) + 2 H2O + 6 ferricytochrome c | intracellular | 1.7.2.2 | H16_B0777 or H16_B0778 or H16_B0779 or H16_B0948 | -
MNXR55794_i: Nitrite reductase (NAD(P)H) | 5 H(+) + nitrite + 3 NADPH ⇌ NH4(+) + 2 H2O + 3 NADP(+) | intracellular | 1.7.1.4 | H16_B0777 or H16_B0778 or H16_B0779 or H16_B0948 or MetaCyc_GJUJ_4485_MONOMER or MetaCyc_GJUJ_4486_MONOMER | -
MNXR6576_i: nitrite:NADP+ oxidoreductase | H(+) + nitrate + NADPH ⇌ nitrite + H2O + NADP(+) | intracellular | 1.7.1.1, 1.7.1.2, 1.7.1.3 | H16_B0776 or H16_B2265 or H16_B2266 or H16_B2267 or H16_B2268 or PHG211 or PHG212 or PHG271 or PHG272 or PHG273 or MetaCyc_GJUJ_6487_MONOMER | -
MNXR9366_i: nitrous-oxide:NADP+ oxidoreductase | H2O + NADP(+) + dinitrogen oxide ⇌ H(+) + 2 nitric oxide + NADPH | intracellular | 1.7.1.14, 1.7.2.5 | H16_B2323 or PHG244 | -
MNXR59187_i: nitric-oxide:oxidized azurin oxidoreductase | H2O + nitric oxide + an oxidized azurin ⇌ H(+) + nitrite + a reduced azurin | intracellular | 1.7.2.1 | H16_B2277 or H16_B2284 | -
MNXR56726_i: nitrite:acceptor oxidoreductase | nitrite + H2O + an oxidized electron acceptor ⇌ nitrate + AH2 | intracellular | 1.7.99.4 | H16_B0776 or H16_B2265 or H16_B2266 or H16_B2267 or H16_B2268 or PHG211 or PHG212 or PHG271 or PHG272 or PHG273 or MetaCyc_GJUJ_6487_MONOMER or MetaCyc_GJUJ_6488_MONOMER or MetaCyc_GJUJ_6544_MONOMER or MetaCyc_GJUJ_5965_MONOMER or MetaCyc_GJUJ_5966_MONOMER or MetaCyc_GJUJ_5967_MONOMER or MetaCyc_GJUJ_5968_MONOMER | -
MNXR7602_i: nitrite:ferredoxin oxidoreductase | nitrite + 2 oxidized ferredoxin + H2O ⇌ 2 reduced ferredoxin + nitrate | intracellular | 1.7.7.2 | H16_B0776 or H16_B2265 or H16_B2266 or H16_B2267 or H16_B2268 or PHG211 or PHG212 or PHG271 or PHG272 or PHG273 or MetaCyc_GJUJ_6487_MONOMER | -
MNXR56716_i: Ammonia:ferredoxin oxidoreductase | 7 H(+) + nitrite + 6 reduced ferredoxin ⇌ NH4(+) + 6 oxidized ferredoxin + 2 H2O | intracellular | 1.7.7.1 | H16_B0777 or H16_B0778 or H16_B0779 or H16_B0948 | -
MNXR14622_i: Nitrile aminohydrolase | 2 H2O + a nitrile ⇌ NH4(+) + fatty acid anion | intracellular | 3.5.5.1, 3.5.5.2, 3.5.5.5, 3.5.5.7 | H16_A1125 or MetaCyc_GJUJ_1122_MONOMER | -
MNXR19023_i: R09809 | H2O + dinitrogen oxide ⇌ NH4(+) + nitric oxide | intracellular | 1.7.1.14 | H16_B2323 or PHG244 | -
MNXR8788_i: carbamate hydro-lyase | 2 H(+) + carbamate ⇌ CO(2) + NH4(+) | intracellular | 3.5.1.110, 4.2.1.104 | - | -
MNXR2856_i: carbonate hydro-lyase (carbon-dioxide-forming) | H(+) + bicarbonate ⇌ CO(2) + H2O | intracellular | 1.6.5.4, 4.2.1.1 | H16_A0169 or H16_B2270 or H16_B2403 or MetaCyc_GJUJ_169_MONOMER or MetaCyc_GJUJ_1189_MONOMER or MetaCyc_GJUJ_5970_MONOMER or MetaCyc_GJUJ_6103_MONOMER | -
MNXR8787_i: Cyanate C-N-lyase | H(+) + CO(2) + carbamate ⇌ H(+) + isocyanic acid + bicarbonate | intracellular | 4.2.1.104 | H16_B0046 or MetaCyc_GJUJ_3757_MONOMER | -
MNXR19022_i: R09808 | dinitrogen oxide + dinitrogen ⇌ hydrogen azide + nitric oxide | intracellular | 1.7.1.14 | H16_B2323 or PHG244 | -
MNXR59104_i: ethylnitronate:oxygen 2-oxidoreductase (nitrite-forming) | H(+) + nitrite + H2O + flavin mononucleotide + acetaldehyde ⇌ FMNH2 + nitroethane + dioxygen | intracellular | 1.13.12.16 | H16_A0293 or H16_B0364 or H16_B0401 or H16_B0658 or H16_B0757 or H16_B1763 or H16_B2331 or PHG258 | -